Purine synthesis in Enterococcus faecium EnGen0314
Subsystem of AGORA2 Enterococcus faecium EnGen0314, a genome-scale metabolic model of Enterococcus faecium EnGen0314, version 2.01. It holds 11 reactions and 13 genes.

reaction | equation | compartment | EC | gene rule | PMID
adenylsuccinate lyase | N6-(1,2-Dicarboxyethyl)-AMP <=> AMP + Fumarate | cytosol | 4.3.2.2 | (UKE_RS14210 or purB) or (UKE_RS14210 or purB) | -
adenylosuccinate lyase | (S)-2-[5-Amino-1-(5-phospho-D-ribosyl)imidazole-4-carboxamido]succinate <=> 5-Amino-1-(5-Phospho-D-ribosyl)imidazole-4-carboxamide + Fumarate | cytosol | 4.3.2.2 | (purB or UKE_RS14210) or (UKE_RS14210 or purB) | -
Phosphoribosylaminoimidazolecarboxamide Formyltransferase | 10-Formyltetrahydrofolate + 5-Amino-1-(5-Phospho-D-ribosyl)imidazole-4-carboxamide <=> 5-Formamido-1-(5-phospho-D-ribosyl)imidazole-4-carboxamide + 5,6,7,8-Tetrahydrofolate | cytosol | 2.1.2.3 | 1158646.3.1760_12.peg | -
IMP Cyclohydrolase | Water + IMP <=> 5-Formamido-1-(5-phospho-D-ribosyl)imidazole-4-carboxamide | cytosol | 2.1.2.3, 3.5.4.10 | 1158646.3.1760_12.peg | -
Glutamine Phosphoribosyldiphosphate Amidotransferase | L-glutamine + Water + 5-Phospho-alpha-D-ribose 1-diphosphate => L-glutamate + Diphosphate + 5-Phospho-beta-D-ribosylamine | cytosol | 2.4.2.14 | 1158646.3.1763.peg | -
phosphoribosylglycinamide synthetase | ATP + Glycine + 5-Phospho-beta-D-ribosylamine => ADP + N1-(5-Phospho-D-ribosyl)glycinamide + proton + hydrogenphosphate | cytosol | 6.3.4.13 | 1158646.3.1759.peg | -
phosphoribosylglycinamide formyltransferase, irreversible | 10-Formyltetrahydrofolate + N1-(5-Phospho-D-ribosyl)glycinamide => N2-Formyl-N1-(5-phospho-D-ribosyl)glycinamide + proton + 5,6,7,8-Tetrahydrofolate | cytosol | 2.1.2.2 | 1158646.3.1761_3.peg | -
Phosphoribosylformylglycinamidine Synthase | ATP + N2-Formyl-N1-(5-phospho-D-ribosyl)glycinamide + L-glutamine + Water => ADP + 2-(Formamido)-N1-(5-phospho-D-ribosyl)acetamidine + L-glutamate + proton + hydrogenphosphate | cytosol | 6.3.5.3 | 1158646.3.1764_5.peg or 1158646.3.1765_6.peg or 1158646.3.1766_7.peg | -
phosphoribosylaminoimidazole synthase | ATP + 2-(Formamido)-N1-(5-phospho-D-ribosyl)acetamidine => ADP + 5-amino-1-(5-phospho-D-ribosyl)imidazole + 2 proton + hydrogenphosphate | cytosol | 6.3.3.1 | 1158646.3.1762_8.peg | -
Phosphoribosylaminoimidazole carboxylase | 5-amino-1-(5-phospho-D-ribosyl)imidazole + ATP + Bicarbonate => 5-amino-1-(5-phospho-D-ribosyl)imidazole-4-carboxylate + ADP + proton + hydrogenphosphate | cytosol | 4.1.1.21 | 1158646.3.1770_9.peg or 1158646.3.1771_22.peg | -
phosphoribosylaminoimidazolesuccinocarboxamide synthase | 5-amino-1-(5-phospho-D-ribosyl)imidazole-4-carboxylate + L-aspartate + ATP => (S)-2-[5-Amino-1-(5-phospho-D-ribosyl)imidazole-4-carboxamido]succinate + ADP + proton + hydrogenphosphate | cytosol | 6.3.2.6 | 1158646.3.1767_10.peg | -

Genes: UKE_RS14210, purB, 1158646.3.1760_12.peg, 1158646.3.1770_9.peg, 1158646.3.1771_22.peg, 1158646.3.1761_3.peg, 1158646.3.1763.peg, 1158646.3.1759.peg, 1158646.3.1762_8.peg, 1158646.3.1767_10.peg, 1158646.3.1764_5.peg, 1158646.3.1765_6.peg, 1158646.3.1766_7.peg